One subsystem of iCR744 (SophiaSantos/DesignOptimizationMicrobialCommunities), a genome-scale metabolic model of an organism or community that the file does not name: 4 reactions.
The model file names no subsystems; reactions are grouped by the subsystem or pathway that their identifiers have in BiGG, VMH, KEGG or MetaCyc, so a group may be only a fragment of its pathway.

reaction | equation | compartment | EC | gene rule | PMID
2-nitropropane dioxygenase | o2 + 2 n2ppn -> 2 h + 2 acetone + 2 no2 | cytosol | 1.13.11.32, 1.13.12.16 | - | -
Nitrite reductase (NADH) | 4 h + 3 nadh + no2 -> 3 nad + h2o + nh4oh | cytosol | - | - | -
Nitrite reductase (NADPH) | 4 h + 3 nadph + no2 -> 3 nadp + h2o + nh4oh | cytosol | 1.7.1.4 | - | -
Cyanate aminohydrolase | 3 h + cynt + hco3 -> nh4 + 2 co2 | cytosol | 4.2.1.104 | - | -

Subsystem: Nitrogen metabolism